SRR22360816_bin.25 (ParkinsonLab/Chicken_microbiome): pyruvate fermentation to isobutanol (engineered)
Organism: an organism or community that the file does not name
17 reactions and 2 genes.

1. Ethanol:NAD+ oxidoreductase, EC 1.1.1.1
   NAD + Ethanol <-> H+ + NADH + Acetaldehyde  (cytosol)
   Genes: k141_96311_1762_683

2. Glycerol:NAD+ oxidoreductase, EC 1.1.1.1
   NAD + Glycerol <-> H+ + NADH + D-Glyceraldehyde  (cytosol)
   Genes: k141_96311_1762_683

3. Retinol:NAD+ oxidoreductase, EC 1.1.1.1
   NAD + Retinol <-> H+ + NADH + Retinal  (cytosol)
   Genes: k141_96311_1762_683

4. Propane-1,3-diol:NAD+ 1-oxidoreductase, EC 1.1.1.202
   H+ + NADH + Propanal <-> NAD + Optal  (cytosol)
   Genes: k141_96311_1816_680

5. Phenylethylalcohol:NAD+ oxidoreductase, EC 1.1.1.1
   NAD + 2-phenylethanol <-> H+ + NADH + alpha-Tolualdehyde  (cytosol)
   Genes: k141_96311_1762_683

6. 4-Hydroxyphenylethanol:NAD+ oxidoreductase, EC 1.1.1.1
   NAD + Tyrosol <-> H+ + NADH + 4-Hydroxyphenylacetaldehyde  (cytosol)
   Genes: k141_96311_1762_683

7. rxn03282, EC 1.1.1.1
   NAD + 5beta-Cholestane-3alpha,7alpha,26-triol <-> H+ + NADH + 3alpha,7alpha-Dihydroxy-5beta-cholestan-26-al  (cytosol)
   Genes: k141_96311_1762_683

8. 3,4-Dihydroxyphenylethyleneglycol:NAD+ oxidoreductase, EC 1.1.1.1
   NAD + 3,4-Dihydroxyphenylethyleneglycol <-> H+ + NADH + 3,4-Dihydroxymandelaldehyde  (cytosol)
   Genes: k141_96311_1762_683

9. 3-Methylbutanol:NAD(P) oxidoreductase, EC 1.1.1.1
   NAD + Isoamyl alcohol <-> H+ + NADH + 3-Methylbutanal  (cytosol)
   Genes: k141_96311_1762_683

10. 1-hydroxymethylnaphthalene:NAD+ oxidoreductase, EC 1.1.1.1
   NAD + 1-Naphthalenemethanol <-> H+ + NADH + 1-Naphthaldehyde  (cytosol)
   Genes: k141_96311_1762_683

11. (2-naphthyl)methanol:NAD+ oxidoreductase, EC 1.1.1.1
   NAD + (2-Naphthyl)methanol <-> H+ + NADH + 2-Naphthaldehyde  (cytosol)
   Genes: k141_96311_1762_683

12. Trichloroethanol:NAD+ oxidoreductase, EC 1.1.1.1
   H+ + NADH + Chloral hydrate -> H2O + NAD + Trichloroethanol  (cytosol)
   Genes: k141_96311_1762_683

13. alcophosphamide:NAD+ oxidoreductase, EC 1.1.1.1
   H+ + NADH + Aldophosphamide <-> NAD + Alcophosphamide  (cytosol)
   Genes: k141_96311_1762_683

14. 2-phenyl-1,3-propanediol monocarbamate:NAD+ oxidoreductase, EC 1.1.1.1
   NAD + 2-Phenyl-1,3-propanediol monocarbamate <-> H+ + NADH + 3-Carbamoyl-2-phenylpropionaldehyde  (cytosol)
   Genes: k141_96311_1762_683

15. 4-hydroxy-5-phenyltetrahydro-1,3-oxazin-2-one:NAD+ oxidoreductase, EC 1.1.1.1
   NAD + 4-Hydroxy-5-phenyltetrahydro-1,3-oxazin-2-one <-> H+ + NADH + 5-Phenyl-1,3-oxazinane-2,4-dione  (cytosol)
   Genes: k141_96311_1762_683

16. trans-3-Chloro-2-propene-1-ol:NAD+ oxidoreductase, EC 1.1.1.1
   NAD + trans-3-Chloro-2-propene-1-ol <-> H+ + NADH + 3-Chloroallyl aldehyde  (cytosol)
   Genes: k141_96311_1762_683

17. cis-3-Chloro-2-propene-1-ol:NAD+ oxidoreductase, EC 1.1.1.1
   NAD + cis-3-Chloro-2-propene-1-ol <-> H+ + NADH + cis-3-Chloroallyl aldehyde  (cytosol)
   Genes: k141_96311_1762_683

Genes: k141_96311_1762_683, k141_96311_1816_680